Pathway: Metabolic pathways - Mesoterricola silvestris (part 6 of 7)
KEGG pathway msil01100
Organism: Mesoterricola silvestris (Prokaryotes > Bacteria > Acidobacteriota > Mesoterricola)
The steps and any description are KEGG's general ones. This genome's genes are matched to them by orthology.
Only part of this genome's gene assignments is listed here.

[Further reactions]
  5'-Methylthioadenosine <=> 5'-S-Methyl-5'-thioinosine. 5'-Methylthioadenosine + H2O <=> 5'-S-Methyl-5'-thioinosine + Ammonia (R09660, EC 3.5.4.31). Catalysed by 5-methylthioadenosine/S-adenosylhomocysteine deaminase: METEAL_32230.
  2-Methylpropanoyl-CoA <=> 2-Methylprop-2-enoyl-CoA. 2-Methylpropanoyl-CoA + Acceptor <=> 2-Methylprop-2-enoyl-CoA + Reduced acceptor (R02661, EC 1.3.8.1). Catalysed by butyryl-CoA dehydrogenase: METEAL_11960, METEAL_24470.
  2-Methylprop-2-enoyl-CoA <=> (S)-3-Hydroxyisobutyryl-CoA. 2-Methylprop-2-enoyl-CoA + H2O <=> (S)-3-Hydroxyisobutyryl-CoA (R04224, EC 4.2.1.17). Catalysed by 3-hydroxyacyl-CoA dehydrogenase / enoyl-CoA hydratase / 3-hydroxybutyryl-CoA epimerase / enoyl-CoA isomerase: fadB.
  Phenylpyruvate <=> 2-Hydroxyphenylacetate. Phenylpyruvate + Oxygen <=> 2-Hydroxyphenylacetate + CO2 (R01372, EC 1.13.11.27). Catalysed by 4-hydroxyphenylpyruvate dioxygenase: METEAL_12160.
  D-Phenylalanine <=> Phenylpyruvate. D-Phenylalanine + 2-Oxoglutarate <=> Phenylpyruvate + D-Glutamate (R01582, EC 2.6.1.21). Catalysed by D-alanine transaminase: METEAL_21990.
  2-Phenylacetamide <=> Phenylacetic acid. 2-Phenylacetamide + H2O <=> Phenylacetic acid + Ammonia (R02540, EC 3.5.1.4). Catalysed by amidase: METEAL_05390.
  L-Phenylalanine <=> Phenethylamine. L-Phenylalanine <=> Phenethylamine + CO2 (R00699, EC 4.1.1.28). Catalysed by aromatic-L-amino-acid/L-tryptophan decarboxylase: METEAL_31060.
  L-Phenylalanine <=> L-Tyrosine. Tetrahydrobiopterin + L-Phenylalanine + Oxygen <=> Dihydrobiopterin + L-Tyrosine + H2O (R01795, EC 1.14.16.1). Catalysed by phenylalanine-4-hydroxylase: METEAL_35800.
  Mandelonitrile <=> Prunasin. Prunasin + H2O <=> Mandelonitrile + D-Glucose (R02558, EC 3.2.1.21). Catalysed by beta-glucosidase: METEAL_08610.
  Prunasin <=> Amygdalin. Prunasin + D-Glucose <=> Amygdalin + H2O (R02985, EC 3.2.1.21). Catalysed by beta-glucosidase: METEAL_08610.
  Quercetin <=> Isoquercitrin. Isoquercitrin + H2O <=> Quercetin + beta-D-Glucose (R13065, EC 3.2.1.21). Catalysed by beta-glucosidase: METEAL_08610.
  Itaconate <=> Itaconyl-CoA. ATP + Itaconate + CoA <=> ADP + Orthophosphate + Itaconyl-CoA (R02404, EC 6.2.1.5). Catalysed by succinyl-CoA synthetase alpha subunit: sucD; succinyl-CoA synthetase beta subunit: sucC.
  Glycerone phosphate <=> Methylglyoxal. Glycerone phosphate <=> Methylglyoxal + Orthophosphate (R01016, EC 4.2.3.3). Catalysed by methylglyoxal synthase: mgsA (METEAL_17800).
  D-Fructose 6-phosphate <=> D-Fructose 1,6-bisphosphate. Diphosphate + D-Fructose 6-phosphate <=> Orthophosphate + D-Fructose 1,6-bisphosphate (R00764, EC 2.7.1.90). Catalysed by ATP-dependent phosphofructokinase / diphosphate-dependent phosphofructokinase: pfk-2, pfp, pfk-1.
  GTP <=> GMP. GTP + H2O <=> GMP + Diphosphate (R00426, EC 3.6.1.9). Catalysed by nucleoside triphosphate diphosphatase: METEAL_26890.
  GTP <=> Guanosine 3'-diphosphate 5'-triphosphate. ATP + GTP <=> AMP + Guanosine 3'-diphosphate 5'-triphosphate (R00429, EC 2.7.6.5). Catalysed by GTP diphosphokinase / guanosine-3',5'-bis(diphosphate) 3'-diphosphatase: relA (METEAL_13150).
  Guanosine 3'-diphosphate 5'-triphosphate <=> Guanosine 3',5'-bis(diphosphate). Guanosine 3'-diphosphate 5'-triphosphate + H2O <=> Guanosine 3',5'-bis(diphosphate) + Orthophosphate (R03409, EC 3.6.1.11, 3.6.1.40). Catalysed by exopolyphosphatase / guanosine-5'-triphosphate,3'-diphosphate pyrophosphatase: METEAL_28430.
  Guanosine 3',5'-bis(diphosphate) <=> GDP. Guanosine 3',5'-bis(diphosphate) + H2O <=> GDP + Diphosphate (R00336, EC 3.1.7.2). Catalysed by GTP diphosphokinase / guanosine-3',5'-bis(diphosphate) 3'-diphosphatase: relA.
  GDP <=> GTP. GTP + Pyruvate <=> GDP + Phosphoenolpyruvate (R00430, EC 2.7.1.40). Catalysed by pyruvate kinase: METEAL_16850.
  GTP <=> 3',5'-Cyclic GMP. GTP <=> 3',5'-Cyclic GMP + Diphosphate (R00434, EC 4.6.1.1). Catalysed by adenylate cyclase: METEAL_00930, cyaA_1 (METEAL_14630), METEAL_29740; adenylate cyclase, class 2: METEAL_36130.
  Guanine <=> GMP. GMP + Diphosphate <=> Guanine + 5-Phospho-alpha-D-ribose 1-diphosphate (R01229, EC 2.4.2.8). Catalysed by hypoxanthine phosphoribosyltransferase: hpt (METEAL_25330).
  Xanthine <=> Xanthosine 5'-phosphate. Xanthosine 5'-phosphate + Diphosphate <=> Xanthine + 5-Phospho-alpha-D-ribose 1-diphosphate (R02142, EC 2.4.2.8). Catalysed by hypoxanthine phosphoribosyltransferase: hpt.
  Xanthosine 5'-phosphate <=> Xanthosine. Xanthosine 5'-phosphate + H2O <=> Xanthosine + Orthophosphate (R02719, EC 3.1.3.5). Catalysed by 5'-nucleotidase: METEAL_24720; 5'/3'-nucleotidase: surE.
  Xanthosine <=> Xanthine. Xanthosine + Orthophosphate <=> Xanthine + alpha-D-Ribose 1-phosphate (R02297, EC 2.4.2.1). Catalysed by purine-nucleoside phosphorylase: punA.
  dGTP <=> dGMP. dGTP + H2O <=> dGMP + Diphosphate (R01855, EC 3.6.1.-). Catalysed by XTP/dITP diphosphohydrolase: METEAL_00460.
  Deoxyguanosine <=> dGMP. dGMP + H2O <=> Deoxyguanosine + Orthophosphate (R01968, EC 3.1.3.5). Catalysed by 5'-nucleotidase: METEAL_24720; 5'/3'-nucleotidase: surE.
  Deoxyguanosine <=> Guanine. Deoxyguanosine + Orthophosphate <=> Guanine + 2-Deoxy-D-ribose 1-phosphate (R01969, EC 2.4.2.1). Catalysed by purine-nucleoside phosphorylase: punA.
  Folinic acid <=> 5,10-Methenyltetrahydrofolate. ATP + Folinic acid + H+ <=> ADP + Orthophosphate + 5,10-Methenyltetrahydrofolate (R02301, EC 6.3.3.2). Catalysed by 5-formyltetrahydrofolate cyclo-ligase: METEAL_16000.
  Tetrahydrofolate <=> 10-Formyltetrahydrofolate. L-Methionyl-tRNA + 10-Formyltetrahydrofolate <=> Tetrahydrofolate + N-Formylmethionyl-tRNA (R03940, EC 2.1.2.9). Catalysed by methionyl-tRNA formyltransferase: METEAL_02680, fmt (METEAL_35780).
  Tetrahydrofolate <=> 5,10-Methenyltetrahydrofolate. 5'-Phosphoribosylglycinamide + 5,10-Methenyltetrahydrofolate + H2O <=> 5'-Phosphoribosyl-N-formylglycinamide + Tetrahydrofolate (R04326, EC 2.1.2.2). Catalysed by phosphoribosylglycinamide formyltransferase 1: purN.
  L-Methionine <=> Methanethiol. O-Acetyl-L-homoserine + Methanethiol <=> L-Methionine + Acetate (R00651, EC 2.5.1.49). Catalysed by O-acetylhomoserine (thiol)-lyase: METEAL_02190.
  Hydrogen sulfide <=> Thiosulfate. Thiosulfate + Menaquinol <=> Sulfite + Hydrogen sulfide + Menaquinone (R10149, EC 1.8.5.5). Catalysed by thiosulfate reductase / polysulfide reductase chain A: METEAL_26570.
  Thiosulfate <=> Sulfite. Thiosulfate + Cyanide ion <=> Sulfite + Thiocyanate (R01931, EC 2.8.1.1). Catalysed by thiosulfate/3-mercaptopyruvate sulfurtransferase: sseA; thiosulfate sulfurtransferase: METEAL_03270.
  Adenosine <=> Adenine. Adenosine + Orthophosphate <=> Adenine + alpha-D-Ribose 1-phosphate (R01561, EC 2.4.2.1). Catalysed by purine-nucleoside phosphorylase: punA; purine-nucleoside/S-methyl-5'-thioadenosine phosphorylase / adenosine deaminase: METEAL_23920.
  AMP <=> Adenine. AMP + Diphosphate <=> Adenine + 5-Phospho-alpha-D-ribose 1-diphosphate (R00190, EC 2.4.2.7). Catalysed by adenine phosphoribosyltransferase: apt_1 (METEAL_12970), apt_2 (METEAL_33810).
  ATP <=> AMP. ATP + H2O <=> AMP + Diphosphate (R00087, EC 3.6.1.9). Catalysed by nucleoside triphosphate diphosphatase: METEAL_26890.
  ATP <=> 3',5'-Cyclic AMP. ATP <=> 3',5'-Cyclic AMP + Diphosphate (R00089, EC 4.6.1.1). Catalysed by adenylate cyclase: METEAL_00930, cyaA_1, METEAL_29740; adenylate cyclase, class 2: METEAL_36130.
  dATP <=> dADP. dATP + Pyruvate <=> dADP + Phosphoenolpyruvate (R01138, EC 2.7.1.40). Catalysed by pyruvate kinase: METEAL_16850.
  dADP <=> dAMP. ATP + dAMP <=> ADP + dADP (R01547, EC 2.7.4.3). Catalysed by adenylate kinase: adk_1, adk_2.
  dAMP <=> Deoxyadenosine. dAMP + H2O <=> Deoxyadenosine + Orthophosphate (R02088, EC 3.1.3.5). Catalysed by 5'-nucleotidase: METEAL_24720; 5'/3'-nucleotidase: surE.
  Deoxyadenosine <=> Deoxyinosine. Deoxyadenosine + H2O <=> Deoxyinosine + Ammonia (R02556, EC 3.5.4.4). Catalysed by adenosine deaminase: METEAL_12470, add.
  Deoxyadenosine <=> Adenine. Deoxyadenosine + Orthophosphate <=> Adenine + 2-Deoxy-D-ribose 1-phosphate (R02557, EC 2.4.2.1). Catalysed by purine-nucleoside phosphorylase: punA.
  Methanethiol <=> Dimethyl sulfide. S-Adenosyl-L-methionine + Methanethiol <=> S-Adenosyl-L-homocysteine + Dimethyl sulfide (R11546, EC 2.1.1.334). Catalysed by methanethiol S-methyltransferase: METEAL_26710.
  L-Methionine <=> Methanethiol. L-Methionine + H2O <=> Methanethiol + Ammonia + 2-Oxobutanoate (R00654, EC 4.4.1.11). Catalysed by methionine-gamma-lyase: METEAL_27230, METEAL_30470, METEAL_36300.
  Cob(I)yrinate a,c diamide <=> Adenosyl cobyrinate a,c diamide. Cob(I)yrinate a,c diamide + ATP <=> Adenosyl cobyrinate a,c diamide + Triphosphate (R05220, EC 2.5.1.17). Catalysed by cob(I)alamin adenosyltransferase: METEAL_37960.
  1-(5'-Phosphoribosyl)-5-amino-4-imidazolecarboxamide <=> 5-Amino-4-imidazolecarboxyamide. 1-(5'-Phosphoribosyl)-5-amino-4-imidazolecarboxamide + Diphosphate <=> 5-Amino-4-imidazolecarboxyamide + 5-Phospho-alpha-D-ribose 1-diphosphate (R04378, EC 2.4.2.7). Catalysed by adenine phosphoribosyltransferase: apt_1, apt_2.
  Hypoxanthine <=> Adenine. Adenine + H2O <=> Hypoxanthine + Ammonia (R01244, EC 3.5.4.2). Catalysed by adenine deaminase: METEAL_04520.
  Hypoxanthine <=> Deoxyinosine. Deoxyinosine + Orthophosphate <=> Hypoxanthine + 2-Deoxy-D-ribose 1-phosphate (R02748, EC 2.4.2.1). Catalysed by purine-nucleoside phosphorylase: punA.
  IMP <=> Hypoxanthine. IMP + Diphosphate <=> Hypoxanthine + 5-Phospho-alpha-D-ribose 1-diphosphate (R01132, EC 2.4.2.8). Catalysed by hypoxanthine phosphoribosyltransferase: hpt.
  Dimethylallyl diphosphate <=> tRNA containing 6-isopentenyladenosine. Dimethylallyl diphosphate + tRNA adenine <=> Diphosphate + tRNA containing 6-isopentenyladenosine (R01122, EC 2.5.1.75). Catalysed by tRNA dimethylallyltransferase: miaA (METEAL_28180).
  3-Methyl-2-oxobutanoic acid <=> L-Valine. L-Valine + Pyruvate <=> 3-Methyl-2-oxobutanoic acid + L-Alanine (R01215, EC 2.6.1.66). Catalysed by alanine-synthesizing transaminase: METEAL_10770.
  3-Methyl-2-oxobutanoic acid <=> [Dihydrolipoyllysine-residue (2-methylpropanoyl)transferase] S-(2-methylpropanoyl)dihydrolipoyllysine. 3-Methyl-2-oxobutanoic acid + Enzyme N6-(lipoyl)lysine <=> [Dihydrolipoyllysine-residue (2-methylpropanoyl)transferase] S-(2-methylpropanoyl)dihydrolipoyllysine + CO2 (R01701, EC 1.2.4.4). Catalysed by 2-oxoisovalerate dehydrogenase E1 component: METEAL_05610, METEAL_30890.
  2-Oxobutanoate <=> 2-(alpha-Hydroxypropyl)thiamine diphosphate. 2-Oxobutanoate + Thiamin diphosphate <=> 2-(alpha-Hydroxypropyl)thiamine diphosphate + CO2 (R10996, EC 1.2.4.4). Catalysed by 2-oxoisovalerate dehydrogenase E1 component: METEAL_05610, METEAL_30890.
  2-(alpha-Hydroxypropyl)thiamine diphosphate <=> Enzyme N6-(S-propyldihydrolipoyl)lysine. 2-(alpha-Hydroxypropyl)thiamine diphosphate + Enzyme N6-(lipoyl)lysine <=> Enzyme N6-(S-propyldihydrolipoyl)lysine + Thiamin diphosphate (R10997, EC 1.2.4.4). Catalysed by 2-oxoisovalerate dehydrogenase E1 component: METEAL_05610, METEAL_30890.
  (S)-3-Methyl-2-oxopentanoic acid <=> [Dihydrolipoyllysine-residue (2-methylpropanoyl)transferase] S-(2-methylbutanoyl)dihydrolipoyllysine. (S)-3-Methyl-2-oxopentanoic acid + Enzyme N6-(lipoyl)lysine <=> [Dihydrolipoyllysine-residue (2-methylpropanoyl)transferase] S-(2-methylbutanoyl)dihydrolipoyllysine + CO2 (R04225, EC 1.2.4.4). Catalysed by 2-oxoisovalerate dehydrogenase E1 component: METEAL_05610, METEAL_30890.
  (S)-3-Methyl-2-oxopentanoic acid <=> (S)-2-Methylbutanoyl-CoA. (S)-3-Methyl-2-oxopentanoic acid + CoA + 2 Oxidized ferredoxin <=> (S)-2-Methylbutanoyl-CoA + CO2 + 2 Reduced ferredoxin + H+ (R08567, EC 1.2.7.7). Catalysed by 2-oxoisovalerate ferredoxin oxidoreductase beta subunit: METEAL_31510.
  D-Fructose <=> D-Fructose 6-phosphate. ATP + D-Fructose <=> ADP + D-Fructose 6-phosphate (R00760, EC 2.7.1.4). Catalysed by fructokinase: METEAL_41360.
  D-Fructose 1-phosphate <=> Glycerone phosphate. D-Fructose 1-phosphate <=> Glycerone phosphate + D-Glyceraldehyde (R02568, EC 4.1.2.13). Catalysed by fructose-bisphosphate aldolase, class II: fba; fructose-bisphosphate aldolase, class I: METEAL_14710.
  D-Fructose <=> D-Fructose 1-phosphate. Protein N(pi)-phospho-L-histidine + D-Fructose <=> Protein histidine + D-Fructose 1-phosphate (R03232, EC 2.7.1.202). Catalysed by fructose PTS system EIIB component: METEAL_32030.
  beta-D-Glucose <=> beta-D-Glucose 6-phosphate. ATP + beta-D-Glucose <=> ADP + beta-D-Glucose 6-phosphate (R01600, EC 2.7.1.2). Catalysed by glucokinase: glk.
  alpha-D-Glucose 6-phosphate <=> alpha-D-Glucose. Protein N(pi)-phospho-L-histidine + D-Glucose <=> Protein histidine + alpha-D-Glucose 6-phosphate (R02738, EC 2.7.1.199). Catalysed by glucose PTS system EIICB or EIICBA component: METEAL_31310.
  CTP <=> CMP. CTP + H2O <=> CMP + Diphosphate (R00515, EC 3.6.1.65, 3.6.1.9). Catalysed by nucleoside triphosphate diphosphatase: METEAL_26890; (d)CTP diphosphatase: nudG (METEAL_29150).
  CMP <=> Cytidine. CMP + H2O <=> Cytidine + Orthophosphate (R00511, EC 3.1.3.5). Catalysed by 5'-nucleotidase: METEAL_24720; 5'/3'-nucleotidase: surE.
  Cytidine <=> Uridine. Cytidine + H2O <=> Uridine + Ammonia (R01878, EC 3.5.4.5). Catalysed by cytidine deaminase: cdd (METEAL_35820).
  Cytidine <=> Cytosine. Cytidine + Orthophosphate <=> Cytosine + alpha-D-Ribose 1-phosphate (R02296, EC 2.4.2.2). Catalysed by pyrimidine-nucleoside phosphorylase: pdp.
  CMP <=> Cytidine. ATP + Cytidine <=> ADP + CMP (R00513, EC 2.7.1.48). Catalysed by uridine kinase: udk (METEAL_22070).
  CMP <=> Cytidine. UTP + Cytidine <=> UDP + CMP (R00516). Catalysed by uridine kinase: udk.
  CMP <=> Cytidine. GTP + Cytidine <=> GDP + CMP (R00517, EC 2.7.1.48). Catalysed by uridine kinase: udk.
  CMP <=> Cytidine. dATP + Cytidine <=> dADP + CMP (R01548). Catalysed by uridine kinase: udk.
  CMP <=> Cytidine. dGTP + Cytidine <=> dGDP + CMP (R02091). Catalysed by uridine kinase: udk.
  CMP <=> Cytidine. dCTP + Cytidine <=> dCDP + CMP (R02371). Catalysed by uridine kinase: udk.
  CMP <=> Cytidine. dUTP + Cytidine <=> dUDP + CMP (R02372). Catalysed by uridine kinase: udk.
  CDP <=> CMP. ATP + CMP <=> ADP + CDP (R00512, EC 2.7.4.25). Catalysed by CMP/dCMP kinase: METEAL_12430.
  dCTP <=> dCMP. dCTP + H2O <=> dCMP + Diphosphate (R01668, EC 3.6.1.65). Catalysed by (d)CTP diphosphatase: nudG.
  dUDP <=> dUMP. ATP + dUMP <=> ADP + dUDP (R02098, EC 2.7.4.9). Catalysed by dTMP kinase: tmk.
  dUMP <=> dCMP. dCMP + H2O <=> dUMP + Ammonia (R01663, EC 3.5.4.12). Catalysed by dCMP deaminase: METEAL_40030.
  5-Aminopentanoate <=> D-Proline (R02825, EC 1.4.1.12). Catalysed by 2,4-diaminopentanoate dehydrogenase: ord (METEAL_10850).
  D-Lysine <=> 6-Amino-2-oxohexanoate. D-Lysine + 2-Oxo acid <=> 6-Amino-2-oxohexanoate + D-Amino acid (R02851, EC 2.6.1.21). Catalysed by D-alanine transaminase: METEAL_21990.
  (2R,5S)-2,5-Diaminohexanoate <=> 2-Amino-5-oxohexanoate. (2R,5S)-2,5-Diaminohexanoate + H2O + NAD+ <=> 2-Amino-5-oxohexanoate + Ammonia + NADH + H+ (R04687, EC 1.4.1.12). Catalysed by 2,4-diaminopentanoate dehydrogenase: ord.
  (2R,5S)-2,5-Diaminohexanoate <=> 2-Amino-5-oxohexanoate. (2R,5S)-2,5-Diaminohexanoate + H2O + NADP+ <=> 2-Amino-5-oxohexanoate + Ammonia + NADPH + H+ (R04688, EC 1.4.1.12). Catalysed by 2,4-diaminopentanoate dehydrogenase: ord.
  L-Serine <=> Dehydroalanine. L-Serine <=> Dehydroalanine + H2O (R00590, EC 4.3.1.17). Catalysed by L-serine dehydratase: METEAL_24270, METEAL_24280.
  L-Serine <=> L-Cysteine. L-Serine + Hydrogen sulfide <=> L-Cysteine + H2O (R00891, EC 4.2.1.22). Catalysed by cystathionine beta-synthase: METEAL_41290.
  L-Serine <=> 5,10-Methylenetetrahydromethanopterin. L-Serine + 5,6,7,8-Tetrahydromethanopterin <=> 5,10-Methylenetetrahydromethanopterin + Glycine + H2O (R09099, EC 2.1.2.1). Catalysed by glycine hydroxymethyltransferase: METEAL_00090.
  N-Acetyl-D-glucosamine <=> N-Acetyl-alpha-D-glucosamine 1-phosphate. N-Acetyl-D-glucosamine + ATP <=> N-Acetyl-alpha-D-glucosamine 1-phosphate + ADP (R08968, EC 2.7.1.162, 2.7.1.-). Catalysed by N-acetylmuramate 1-kinase: METEAL_38900.
  Chitobiose <=> N-Acetyl-D-glucosamine. Chitobiose + H2O <=> 2 N-Acetyl-D-glucosamine (R00022, EC 3.2.1.52). Catalysed by beta-N-acetylhexosaminidase: METEAL_12620, METEAL_20280.
  Uroporphyrinogen I <=> Coproporphyrinogen I. Uroporphyrinogen I <=> Coproporphyrinogen I + 4 CO2 (R04972, EC 4.1.1.37). Catalysed by uroporphyrinogen decarboxylase: hemE.
  Hydroxyproline <=> L-1-Pyrroline-3-hydroxy-5-carboxylate. Hydroxyproline + NAD+ <=> L-1-Pyrroline-3-hydroxy-5-carboxylate + NADH + H+ (R03291, EC 1.5.1.2). Catalysed by pyrroline-5-carboxylate reductase: proC.
  Hydroxyproline <=> L-1-Pyrroline-3-hydroxy-5-carboxylate. Hydroxyproline + NADP+ <=> L-1-Pyrroline-3-hydroxy-5-carboxylate + NADPH + H+ (R03293, EC 1.5.1.2). Catalysed by pyrroline-5-carboxylate reductase: proC.
  Hydroxyproline <=> (S)-1-Pyrroline-5-carboxylate. Hydroxyproline <=> (S)-1-Pyrroline-5-carboxylate + H2O (R11819, EC 4.2.1.172). Catalysed by trans-4-hydroxy-L-proline dehydratase: METEAL_32670.
  alpha-D-Ribose 1-phosphate <=> D-Ribose 5-phosphate (R01057, EC 5.4.2.2). Catalysed by phosphoglucomutase: METEAL_23020.
  UMP <=> UTP. UTP + H2O <=> UMP + Diphosphate (R00662, EC 3.6.1.9). Catalysed by nucleoside triphosphate diphosphatase: METEAL_26890.
  UMP <=> Uridine. UMP + H2O <=> Uridine + Orthophosphate (R00963, EC 3.1.3.5). Catalysed by 5'-nucleotidase: METEAL_24720; 5'/3'-nucleotidase: surE.
  UMP <=> Uracil. UMP + Diphosphate <=> Uracil + 5-Phospho-alpha-D-ribose 1-diphosphate (R00966, EC 2.4.2.9). Catalysed by uracil phosphoribosyltransferase: upp (METEAL_41530); pyrimidine operon attenuation protein / uracil phosphoribosyltransferase: pyrR (METEAL_36180).
  UMP <=> Uridine. UTP + Uridine <=> UDP + UMP (R00967). Catalysed by uridine kinase: udk.
  UMP <=> Uridine. GTP + Uridine <=> GDP + UMP (R00968, EC 2.7.1.48). Catalysed by uridine kinase: udk.
  UMP <=> Uridine. ITP + Uridine <=> IDP + UMP (R00970). Catalysed by uridine kinase: udk.
  UMP <=> Uridine. dGTP + Uridine <=> dGDP + UMP (R01880). Catalysed by uridine kinase: udk.
  UMP <=> Uridine. dTTP + Uridine <=> dTDP + UMP (R02097). Catalysed by uridine kinase: udk.
  UMP <=> Uridine. dCTP + Uridine <=> dCDP + UMP (R02327). Catalysed by uridine kinase: udk.
  UMP <=> Uridine. dUTP + Uridine <=> dUDP + UMP (R02332). Catalysed by uridine kinase: udk.
  Riboflavin <=> FMN. FMN + H2O <=> Riboflavin + Orthophosphate (R00548, EC 3.1.3.2). Catalysed by acid phosphatase (class A): METEAL_19360, METEAL_33760.
  Thiamin diphosphate <=> Thiamin monophosphate. Thiamin diphosphate + H2O <=> Thiamin monophosphate + Orthophosphate (R00615, EC 3.6.1.-). Catalysed by ribosome biogenesis GTPase / thiamine phosphate phosphatase: rsgA, METEAL_39540.
  Thiamin diphosphate <=> Thiamin triphosphate. Thiamin diphosphate + ADP <=> Thiamin triphosphate + AMP (R11319, EC 2.7.4.3). Catalysed by adenylate kinase: adk_1, adk_2.
  Inositol 1-phosphate <=> myo-Inositol. Inositol 1-phosphate + H2O <=> myo-Inositol + Orthophosphate (R01185, EC 3.1.3.25). Catalysed by myo-inositol-1(or 4)-monophosphatase: suhB.
  Menaquinone <=> Menaquinol. Menaquinone + H+ + NADH <=> Menaquinol + NAD+ (R02964, EC 1.6.5.2). Catalysed by NAD(P)H dehydrogenase (quinone): METEAL_27730.
  2-Polyprenyl-6-methoxy-1,4-benzoquinone <=> 2-Polyprenyl-3-methyl-6-methoxy-1,4-benzoquinone. 2-Polyprenyl-6-methoxy-1,4-benzoquinone + S-Adenosyl-L-methionine <=> 2-Polyprenyl-3-methyl-6-methoxy-1,4-benzoquinone + S-Adenosyl-L-homocysteine (R08774). Catalysed by demethylmenaquinone methyltransferase / 2-methoxy-6-polyprenyl-1,4-benzoquinol methylase: menG.
  Links Ubiquinol and Ubiquinone. 2 Ubiquinol + Oxygen + 4 H+ <=> 2 Ubiquinone + 2 H2O + 4 H+ (R11325, EC 7.1.1.7). Catalysed by cytochrome bd ubiquinol oxidase subunit I: METEAL_05320; cytochrome bd ubiquinol oxidase subunit II: cydB (METEAL_05330).
  meso-2,6-Diaminoheptanedioate <=> UDP-N-acetylmuramoyl-L-alanyl-gamma-D-glutamyl-meso-2,6-diaminopimelate. ATP + UDP-N-acetylmuramoyl-L-alanyl-D-glutamate + meso-2,6-Diaminoheptanedioate <=> ADP + Orthophosphate + UDP-N-acetylmuramoyl-L-alanyl-gamma-D-glutamyl-meso-2,6-diaminopimelate (R02788, EC 6.3.2.13). Catalysed by UDP-N-acetylmuramoyl-L-alanyl-D-glutamate--2,6-diaminopimelate ligase: murE (METEAL_17280).
  UDP-N-acetylmuramoyl-L-alanyl-gamma-D-glutamyl-meso-2,6-diaminopimelate <=> UDP-N-acetylmuramoyl-L-alanyl-D-glutamyl-6-carboxy-L-lysyl-D-alanyl-D-alanine. ATP + UDP-N-acetylmuramoyl-L-alanyl-gamma-D-glutamyl-meso-2,6-diaminopimelate + D-Alanyl-D-alanine <=> ADP + Orthophosphate + UDP-N-acetylmuramoyl-L-alanyl-D-glutamyl-6-carboxy-L-lysyl-D-alanyl-D-alanine (R04617, EC 6.3.2.10). Catalysed by UDP-N-acetylmuramoyl-tripeptide--D-alanyl-D-alanine ligase: murF (METEAL_17290).
  UDP-N-acetylmuramoyl-L-alanyl-D-glutamyl-6-carboxy-L-lysyl-D-alanyl-D-alanine <=> Undecaprenyl-diphospho-N-acetylmuramoyl-L-alanyl-D-glutamyl-meso-2,6-diaminopimeloyl-D-alanyl-D-alanine. UDP-N-acetylmuramoyl-L-alanyl-D-glutamyl-6-carboxy-L-lysyl-D-alanyl-D-alanine + di-trans,poly-cis-Undecaprenyl phosphate <=> UMP + Undecaprenyl-diphospho-N-acetylmuramoyl-L-alanyl-D-glutamyl-meso-2,6-diaminopimeloyl-D-alanyl-D-alanine (R05630, EC 2.7.8.13). Catalysed by phospho-N-acetylmuramoyl-pentapeptide-transferase: mraY (METEAL_17300).
  Undecaprenyl-diphospho-N-acetylmuramoyl-L-alanyl-D-glutamyl-meso-2,6-diaminopimeloyl-D-alanyl-D-alanine <=> Undecaprenyl-diphospho-N-acetylmuramoyl-(N-acetylglucosamine)-L-alanyl-D-glutamyl-meso-2,6-diaminopimeloyl-D-alanyl-D-alanine. Undecaprenyl-diphospho-N-acetylmuramoyl-L-alanyl-D-glutamyl-meso-2,6-diaminopimeloyl-D-alanyl-D-alanine + UDP-N-acetyl-alpha-D-glucosamine <=> Undecaprenyl-diphospho-N-acetylmuramoyl-(N-acetylglucosamine)-L-alanyl-D-glutamyl-meso-2,6-diaminopimeloyl-D-alanyl-D-alanine + UDP (R05032, EC 2.4.1.227). Catalysed by UDP-N-acetylglucosamine--N-acetylmuramyl-(pentapeptide) pyrophosphoryl-undecaprenol N-acetylglucosamine transferase: murG (METEAL_16220).
  UDP-glucose <=> D-Glucose 1-phosphate. UDP-glucose + H2O <=> UMP + D-Glucose 1-phosphate (R00287, EC 3.6.1.9). Catalysed by nucleoside triphosphate diphosphatase: METEAL_26890.
  Sucrose <=> D-Glucose + D-Fructose. Sucrose + H2O <=> D-Fructose + D-Glucose (R00801, EC 3.2.1.20). Catalysed by alpha-glucosidase: aglA (METEAL_11540).
  Cellobiose <=> D-Glucose. Cellobiose + H2O <=> 2 D-Glucose (R00306, EC 3.2.1.21). Catalysed by beta-glucosidase: METEAL_08610.
  Cellodextrin <=> Cellobiose. Cellodextrin + (n-2) H2O <=> (n-2) D-Glucose + Cellobiose (R02887, EC 3.2.1.21). Catalysed by beta-glucosidase: METEAL_08610.
  beta-D-Glucoside <=> D-Glucose. beta-D-Glucoside + H2O <=> D-Glucose + ROH (R03527, EC 3.2.1.21). Catalysed by beta-glucosidase: METEAL_08610.
  (Indol-3-yl)acetamide <=> Indole-3-acetate. (Indol-3-yl)acetamide + H2O <=> Indole-3-acetate + Ammonia (R03096, EC 3.5.1.4). Catalysed by amidase: METEAL_05390.
  Nicotinate D-ribonucleotide <=> Deamino-NAD+. Deamino-NAD+ + H2O <=> AMP + Nicotinate D-ribonucleotide (R03004, EC 3.6.1.9). Catalysed by nucleoside triphosphate diphosphatase: METEAL_26890.
  Nicotinate D-ribonucleotide <=> Nicotinate D-ribonucleoside. Nicotinate D-ribonucleotide + H2O <=> Nicotinate D-ribonucleoside + Orthophosphate (R03346, EC 3.1.3.5). Catalysed by 5'-nucleotidase: METEAL_24720; 5'/3'-nucleotidase: surE.
  Nicotinate D-ribonucleoside <=> Nicotinate. Nicotinate D-ribonucleoside + Orthophosphate <=> Nicotinate + alpha-D-Ribose 1-phosphate + H+ (R02295, EC 2.4.2.1). Catalysed by purine-nucleoside phosphorylase: punA.
  NAD+ <=> NADP+. ATP + NAD+ <=> ADP + NADP+ (R00104, EC 2.7.1.23). Catalysed by NAD+ kinase: nadK (METEAL_17710).
  NAD+ <=> Nicotinamide. NAD+ + Histone N6-acetyl-L-lysine + H2O <=> Nicotinamide + Histone-L-lysine + O-Acetyl-ADP-ribose + H+ (R10633, EC 2.3.1.286). Catalysed by NAD-dependent protein deacetylase/lipoamidase: cobB (METEAL_36470).
  NAD+ <=> Nicotinamide. NAD+ + Protein N6-acetyl-L-lysine + H2O <=> Nicotinamide + Protein lysine + O-Acetyl-ADP-ribose + H+ (R10634, EC 2.3.1.286). Catalysed by NAD-dependent protein deacetylase/lipoamidase: cobB.
  dGDP <=> dGTP. dGTP + Pyruvate <=> dGDP + Phosphoenolpyruvate (R01858, EC 2.7.1.40). Catalysed by pyruvate kinase: METEAL_16850.
  dGDP <=> dGMP. ATP + dGMP <=> ADP + dGDP (R02090, EC 2.7.4.8). Catalysed by guanylate kinase: gmk.
  dCDP <=> dCMP. ATP + dCMP <=> ADP + dCDP (R01665, EC 2.7.4.25). Catalysed by CMP/dCMP kinase: METEAL_12430.
  Links Enzyme N6-(lipoyl)lysine + 4-Methyl-2-oxopentanoate and [Dihydrolipoyllysine-residue (2-methylpropanoyl)transferase] S-(3-methylbutanoyl)dihydrolipoyllysine. 4-Methyl-2-oxopentanoate + Enzyme N6-(lipoyl)lysine <=> [Dihydrolipoyllysine-residue (2-methylpropanoyl)transferase] S-(3-methylbutanoyl)dihydrolipoyllysine + CO2 (R01702, EC 1.2.4.4). Catalysed by 2-oxoisovalerate dehydrogenase E1 component: METEAL_05610, METEAL_30890.
  4-Methyl-2-oxopentanoate <=> 3-Methylbutanoyl-CoA. 4-Methyl-2-oxopentanoate + CoA + 2 Oxidized ferredoxin <=> 3-Methylbutanoyl-CoA + CO2 + 2 Reduced ferredoxin + H+ (R08566, EC 1.2.7.7). Catalysed by 2-oxoisovalerate ferredoxin oxidoreductase beta subunit: METEAL_31510.
  L-Alanine <=> D-Alanine (R00401, EC 5.1.1.1). Catalysed by alanine racemase: METEAL_10780.
  Formate <=> CO2. Formate + NAD+ <=> H+ + CO2 + NADH (R00519, EC 1.17.1.9). Catalysed by formate dehydrogenase iron-sulfur subunit: fdnH (METEAL_36550); formate dehydrogenase subunit gamma: nuoE2_2 (METEAL_24100).
  L-Citrulline <=> L-Arginine. L-Arginine + H2O <=> L-Citrulline + Ammonia (R00552, EC 3.5.3.6). Catalysed by arginine deiminase: arcA2 (METEAL_30480).
  4-Guanidinobutanamide <=> 4-Guanidinobutanoate. 4-Guanidinobutanamide + H2O <=> 4-Guanidinobutanoate + Ammonia (R03180, EC 3.5.1.4). Catalysed by amidase: METEAL_05390.
  D-Arginine <=> 5-Guanidino-2-oxopentanoate. D-Arginine + 2-Oxo acid <=> 5-Guanidino-2-oxopentanoate + D-Amino acid (R02924, EC 2.6.1.21). Catalysed by D-alanine transaminase: METEAL_21990.
  Indole <=> L-Tryptophan. L-Tryptophan + H2O <=> Indole + Pyruvate + Ammonia (R00673, EC 4.1.99.1). Catalysed by tryptophanase: tnaA (METEAL_25840).
  Indole <=> L-Tryptophan. L-Serine + Indole <=> L-Tryptophan + H2O (R00674, EC 4.2.1.20). Catalysed by tryptophan synthase alpha chain: trpA; tryptophan synthase beta chain: METEAL_24930.
  O-Phospho-L-serine <=> L-Cysteine. O-Phospho-L-serine + Hydrogen sulfide <=> L-Cysteine + Orthophosphate (R07274, EC 2.5.1.47). Catalysed by cysteine synthase: METEAL_26220, cysM, METEAL_38810.
  Thymine <=> Thymidine. Thymidine + Orthophosphate <=> Thymine + 2-Deoxy-D-ribose 1-phosphate (R01570, EC 2.4.2.2). Catalysed by pyrimidine-nucleoside phosphorylase: pdp.
  Thymidine <=> dTMP. ATP + Thymidine <=> ADP + dTMP (R01567, EC 2.7.1.21). Catalysed by thymidine kinase: tdk (METEAL_14290).
  dTTP <=> dTMP. dTTP + H2O <=> dTMP + Diphosphate (R11323, EC 3.6.1.9). Catalysed by nucleoside triphosphate diphosphatase: METEAL_26890.
  Thymidine <=> dTMP. dTMP + H2O <=> Thymidine + Orthophosphate (R01569, EC 3.1.3.5). Catalysed by 5'-nucleotidase: METEAL_24720; 5'/3'-nucleotidase: surE.
  7,8-Diaminononanoate <=> 8-Amino-7-(carboxyamino)nonanoate. 7,8-Diaminononanoate + CO2 <=> 8-Amino-7-(carboxyamino)nonanoate (R12933, EC 6.3.3.3). Catalysed by dethiobiotin synthetase: METEAL_08750.
  3-Hydroxypimeloyl-CoA <=> 3-Oxopimeloyl-CoA. 3-Hydroxypimeloyl-CoA + NAD+ <=> 3-Oxopimeloyl-CoA + NADH + H+ (R05305, EC 1.1.1.35). Catalysed by 3-hydroxyacyl-CoA dehydrogenase / enoyl-CoA hydratase / 3-hydroxybutyryl-CoA epimerase / enoyl-CoA isomerase: fadB.
  3-Oxopimeloyl-CoA <=> Glutaryl-CoA. 3-Oxopimeloyl-CoA + CoA <=> Glutaryl-CoA + Acetyl-CoA (R05586, EC 2.3.1.16). Catalysed by acetyl-CoA acyltransferase: fadA.
  Biotin <=> Biotinyl-5'-AMP. ATP + Biotin <=> Diphosphate + Biotinyl-5'-AMP (R01074, EC 6.3.4.15). Catalysed by BirA family transcriptional regulator, biotin operon repressor / biotin---[acetyl-CoA-carboxylase] ligase: METEAL_14310.
  Biotinyl-5'-AMP <=> Holo-[carboxylase]. Biotinyl-5'-AMP + Apo-[carboxylase] <=> AMP + Holo-[carboxylase] (R05145, EC 6.3.4.15). Catalysed by BirA family transcriptional regulator, biotin operon repressor / biotin---[acetyl-CoA-carboxylase] ligase: METEAL_14310.
  HCO3- <=> CO2. HCO3- + H+ <=> CO2 + H2O (R10092, EC 4.2.1.1). Catalysed by carbonic anhydrase: METEAL_19060, METEAL_19120.
  Starch <=> Dextrin. Starch <=> Dextrin + Maltose (R02112, EC 3.2.1.1). Catalysed by alpha-amylase: METEAL_11620.
  Maltodextrin <=> Maltose. Maltodextrin + H2O <=> Maltose (R11262, EC 3.2.1.1). Catalysed by alpha-amylase: METEAL_11620.
  Maltose <=> D-Glucose. Maltose + H2O <=> 2 D-Glucose (R00028, EC 3.2.1.20). Catalysed by alpha-glucosidase: aglA.
  S-Adenosyl-L-homocysteine <=> S-Inosyl-L-homocysteine. S-Adenosyl-L-homocysteine + H2O <=> S-Inosyl-L-homocysteine + Ammonia (R00193, EC 3.5.4.28). Catalysed by 5-methylthioadenosine/S-adenosylhomocysteine deaminase: METEAL_32230.
  7,8-Dihydrobiopterin <=> Biopterin. 7,8-Dihydrobiopterin + NADP+ <=> Biopterin + NADPH + H+ (R12644, EC 1.5.1.33). Catalysed by pteridine reductase: METEAL_29560.
  Tetrahydrobiopterin <=> Biopterin. Tetrahydrobiopterin + 2 NADP+ <=> Biopterin + 2 NADPH + 2 H+ (R01812, EC 1.5.1.33). Catalysed by pteridine reductase: METEAL_29560.
  Tetrahydrobiopterin <=> 4a-Hydroxytetrahydrobiopterin. L-Phenylalanine + Tetrahydrobiopterin + Oxygen <=> L-Tyrosine + 4a-Hydroxytetrahydrobiopterin (R07211, EC 1.14.16.1). Catalysed by phenylalanine-4-hydroxylase: METEAL_35800.
  4a-Hydroxytetrahydrobiopterin <=> Dihydrobiopterin. 4a-Hydroxytetrahydrobiopterin <=> Dihydrobiopterin + H2O (R04734, EC 4.2.1.96). Catalysed by 4a-hydroxytetrahydrobiopterin dehydratase: METEAL_35790.
  Tetrahydrobiopterin <=> 7,8-Dihydrobiopterin. Tetrahydrobiopterin + NADP+ <=> 7,8-Dihydrobiopterin + NADPH + H+ (R11765, EC 1.5.1.33). Catalysed by pteridine reductase: METEAL_29560.
  Naringenin <=> Naringenin 7-O-beta-D-glucoside. Naringenin 7-O-beta-D-glucoside + H2O <=> Naringenin + beta-D-Glucose (R13081, EC 3.2.1.21). Catalysed by beta-glucosidase: METEAL_08610.
  (S)-4-Hydroxymandelonitrile <=> Dhurrin. Dhurrin + H2O <=> (S)-4-Hydroxymandelonitrile + beta-D-Glucose (R10035, EC 3.2.1.21). Catalysed by beta-glucosidase: METEAL_08610.
